Ubiquinone and other terpenoid-quinone biosynthesis in Pseudomonas ogarae
Subsystem of KBase model GCF_000237065.1, a genome-scale metabolic model of Pseudomonas ogarae. It holds 15 reactions and 21 genes.
The model file names no subsystems; reactions are grouped by the subsystem or pathway that their identifiers have in BiGG, VMH, KEGG or MetaCyc, so a group may be only a fragment of its pathway.

1. L-Tyrosine:2-oxoglutarate aminotransferase, EC 2.6.1.1, 2.6.1.5, 2.6.1.57
   2-Oxoglutarate + L-Tyrosine ⇌ L-Glutamate + p-hydroxyphenylpyruvate  (cytosol)
   Genes: (PSF113_RS51775 and PSF113_RS55055 and PSF113_RS38070 and PSF113_RS49340 and PSF113_RS52400 and PSF113_RS60030 and PSF113_RS51735 and PSF113_RS42180) or PSF113_RS39895 or (PSF113_RS35160 and PSF113_RS38630)

2. 4-Hydroxyphenylpyruvate:oxygen oxidoreductase (hydroxylating,decarboxylating), EC 1.13.11.27
   O2 + p-hydroxyphenylpyruvate ⇌ CO2 + Homogentisate  (cytosol)
   Genes: PSF113_RS56280 and PSF113_RS40665 and PSF113_RS42150

3. chorismate pyruvate-lyase (4-hydroxybenzoate-forming), EC 4.1.3.40
   Chorismate → Pyruvate + 4-Hydroxybenzoate  (cytosol)
   Genes: PSF113_RS30875

4. solanesyl-diphosphate:4-hydroxybenzoate nonaprenyltransferase, EC 2.5.1.39
   4-Hydroxybenzoate + Solanesyl diphosphate ⇌ PPi + H+ + Nonaprenyl-4-hydroxybenzoate  (cytosol)
   Genes: PSF113_RS30870

5. all-trans-octaprenyl-diphosphate:4-hydroxybenzoate 3-octaprenyltransferase, EC 2.5.1.-, 2.5.1.39
   4-Hydroxybenzoate + Farnesylfarnesylgeraniol → PPi + H+ + 3-Octaprenyl-4-hydroxybenzoate  (cytosol)
   Genes: PSF113_RS30870

6. 3-octaprenyl-4-hydroxybenzoate carboxy-lyase, EC 4.1.1.-
   H+ + 3-Octaprenyl-4-hydroxybenzoate → CO2 + 2-Octaprenylphenol  (cytosol)
   Genes: PSF113_RS59210 or PSF113_RS56665

7. rxn03394, EC 1.14.13.-
   NADPH + O2 + H+ + 2-Octaprenylphenol → H2O + NADP + 2-Octaprenyl-6-hydroxyphenol  (cytosol)
   Genes: PSF113_RS32340

8. S-adenosyl-L-methionine:3-(all-trans-octaprenyl)benzene-1,2-diol 2-O-methyltransferase, EC 2.1.1.222
   S-Adenosyl-L-methionine + 2-Octaprenyl-6-hydroxyphenol ⇌ S-Adenosyl-homocysteine + H+ + 2-Octaprenyl-6-methoxyphenol  (cytosol)
   Genes: PSF113_RS38600

9. 3-demethylubiquinone-9 3-o-methyltransferase, EC 2.1.1.64
   S-Adenosyl-L-methionine + 2-Octaprenyl-3-methyl-5-hydroxy-6-methoxy-1,4-benzoquinone ⇌ S-Adenosyl-homocysteine + H+ + Ubiquinone-8  (cytosol)
   Genes: PSF113_RS38600

10. rxn03397_c0, EC 2.1.1.201
   S-Adenosyl-L-methionine + 2-Octaprenyl-6-methoxy-1,4-benzoquinone → S-Adenosyl-homocysteine + H+ + 2-Octaprenyl-3-methyl-6-methoxy-1,4-benzoquinone  (cytosol)

11. 2-Octaprenyl-3-methyl-6-methoxy-1,4-benzoquinone ,NADPH2:oxygen oxidoreductase, EC 1.14.13.-
   NADPH + O2 + H+ + 2-Octaprenyl-3-methyl-6-methoxy-1,4-benzoquinone → H2O + NADP + 2-Octaprenyl-3-methyl-5-hydroxy-6-methoxy-1,4-benzoquinone  (cytosol)
   Genes: PSF113_RS59125

12. (1R,6R)-6-hydroxy-2-succinylcyclohexa-2,4-diene-1-carboxylate hydrolyase (2-succinylbenzoate-forming), EC 4.2.1.113
   SHCHC → H2O + Succinylbenzoate  (cytosol)

13. O-Succinylbenzoate:CoA ligase (AMP-forming), EC 6.2.1.26
   ATP + CoA + Succinylbenzoate → PPi + AMP + H+ + Succinylbenzoyl-CoA  (cytosol)

14. O-Succinylbenzoyl-CoA 1,4-dihydroxy-2-naphthoate-lyase, EC 4.1.3.36
   Succinylbenzoyl-CoA → CoA + 1-4-Dihydroxy-2-naphthoate  (cytosol)

15. Chorismate hydroxymutase, EC 5.4.4.2, 5.4.99.6
   Chorismate → Isochorismate  (cytosol)